Glycerophospholipid metabolism in Arabidopsis thaliana
Subsystem of Arabidopsis (sysbiolux/ISB705MetabolicNetworkModeling), a genome-scale metabolic model of Arabidopsis thaliana. It holds 21 reactions and 18 genes.
The model file names no subsystems; reactions are grouped by the subsystem or pathway that their identifiers have in BiGG, VMH, KEGG or MetaCyc, so a group may be only a fragment of its pathway.

- 2 H+ + ADP + Choline phosphate <-> ATP + Choline in the cytoplasm. ATP:choline phosphotransferase, no gene assigned.
- H2O + sn-glycero-3-Phosphocholine <-> H+ + Choline + sn-Glycerol 3-phosphate in the cytoplasm. sn-Glycero-3-phosphocholine glycerophosphohydrolase, no gene assigned.
- H2O + sn-glycero-3-Phosphoethanolamine <-> H+ + sn-Glycerol 3-phosphate + Ethanolamine in the cytoplasm. sn-Glycero-3-phosphoethanolamine glycerophosphohydrolase, no gene assigned.
- NAD+ + sn-Glycerol 3-phosphate <-> H+ + NADH + Glycerone phosphate in the cytoplasm. sn-Glycerol-3-phosphate:NAD+ 2-oxidoreductase, no gene assigned.
- sn-Glycerol 3-phosphate + CDP-diacylglycerol <-> Phosphatidylglycerophosphate + CMP in the cytoplasm. CDP-diacylglycerol:sn-glycerol-3-phosphate 3-phosphatidyltransferase, encoded by PGP1 and PGPS2.
- Orthophosphate + Phosphatidylglycerol <-> H2O + Phosphatidylglycerophosphate in the cytoplasm. Phosphatidylglycerophosphate phosphohydrolase, no gene assigned.
- H2O + Phosphatidylglycerol <-> sn-Glycerol 3-phosphate + 1,2-Diacyl-sn-glycerol in the cytoplasm. Phosphatidylglycerol cholinephosphohydrolase, encoded by NPC1.
- sn-Glycerol 3-phosphate + Acyl-CoA <-> CoA + 2-Acyl-sn-glycerol 3-phosphate in the cytoplasm. Acyl-CoA:sn-glycerol-3-phosphate 2-O-acyltransferase, encoded by CTF7.
- H+ + Phosphatidylethanolamine + CMP <-> CDP-ethanolamine + 1,2-Diacyl-sn-glycerol in the cytoplasm. CDPethanolamine:1,2-diacylglycerol ethanolaminephosphotransferase, encoded by AAPT1.
- H+ + CTP + Ethanolamine phosphate <-> Diphosphate + CDP-ethanolamine in the cytoplasm. CTP:ethanolamine-phosphate cytidylyltransferase, encoded by PECT1.
- 2 H+ + ADP + Ethanolamine phosphate <-> ATP + Ethanolamine in the cytoplasm. ATP:ethanolamine O-phosphotransferase, no gene assigned.
- H+ + Ethanolamine + Phosphatidate <-> H2O + Phosphatidylethanolamine in the cytoplasm. Phosphatidylethanolamine phosphatidohydrolase, encoded by PLDEPSILON and PLDBETA1 and PLDP2 and PLDALPHA1 and PLDGAMMA3 and PLDGAMMA1 and PLDALPHA3.
- CO2 + Phosphatidylethanolamine <-> 2 H+ + Phosphatidylserine in the cytoplasm. Phsophatidyl-L-serine carboxy-lyase, encoded by PSD1.
- H+ + Ethanolamine + Phosphatidylserine <-> L-Serine + Phosphatidylethanolamine in the cytoplasm. S-prenyl-L-cysteine:oxygen oxidoreductase, no gene assigned.
- L-Serine + Phosphatidylcholine <-> H+ + Choline + Phosphatidylserine in the cytoplasm. S-prenyl-L-cysteine:oxygen oxidoreductase, no gene assigned.
- Acyl-CoA + 1-Acyl-sn-glycero-3-phosphocholine <-> CoA + Phosphatidylcholine in the cytoplasm. Acyl-CoA:1-acyl-sn-glycero-3-phosphocholine O-acyltransferase, encoded by AT1G80950.
- H+ + CTP + Phosphatidate <-> Diphosphate + CDP-diacylglycerol in the cytoplasm. CTP:phosphatidate cytidyltransferase, encoded by CDS1 and AT4G26770.
- H+ + NADPH + Acylglycerone phosphate <-> NADP+ + 1-Acyl-sn-glycerol 3-phosphate in the cytoplasm. 2-Deoxy-D-ribose 1-phosphate 1,5-phosphomutase, encoded by AT5G10050.
- S-Adenosyl-L-homocysteine + Choline phosphate <-> S-Adenosyl-L-methionine + Phosphodimethylethanolamine in the cytoplasm. S-Adenosyl-L-methionine:phosphodimethylethanolamine, no gene assigned.
- H+ + S-Adenosyl-L-homocysteine + N-Methylethanolamine phosphate <-> S-Adenosyl-L-methionine + Ethanolamine phosphate in the cytoplasm. S-Adenosyl-L-methionine:ethanolamine-phosphate N-methyltransferase, no gene assigned.
- 2 H+ + S-Adenosyl-L-homocysteine + Phosphodimethylethanolamine <-> S-Adenosyl-L-methionine + N-Methylethanolamine phosphate in the cytoplasm. S-Adenosyl-L-methionine:methylethanolamine phosphate, no gene assigned.

Genes: AT1G80950, CDS1, AT4G26770, PECT1, PLDEPSILON, PLDBETA1, PLDP2, PLDALPHA1, PLDGAMMA3, PLDGAMMA1, PLDALPHA3, PSD1, AAPT1, AT5G10050, PGP1, PGPS2, NPC1, CTF7